Nicotinate and nicotinamide metabolism in an organism or community that the file does not name
Subsystem of model_aferrooxidans_new (ruirnunes/MicrobialCommunity), a genome-scale metabolic model of an organism or community that the file does not name. It holds 14 reactions and 9 genes.

reaction | equation | compartment | EC | gene rule | PMID
ATP + Nicotinamide D-ribonucleotide <=> Diphosphate + NAD+ | ATP + Nicotinamide D-ribonucleotide <-> Diphosphate + NAD+ | inside | 2.7.7.18, 2.7.7.1 | ACU53738 | -
5-(N-Methyl-4,5-dihydro-1H-pyrrol-2-yl)pyridin-2-ol + H2O <=> 6-Hydroxypseudooxynicotine | H2O + 5-(N-Methyl-4,5-dihydro-1H-pyrrol-2-yl)pyridin-2-ol <-> 6-Hydroxypseudooxynicotine | inside | 1.5.3.5, 1.5.3.6 | - | -
ATP + NAD+ <=> ADP + NADP+ | ATP + NAD+ <-> ADP + NADP+ | inside | 2.7.1.23 | ACU54070 | -
N-Methylmyosmine + H2O <=> Pseudooxynicotine | H2O + N-Methylmyosmine <-> Pseudooxynicotine | inside | - | - | -
2,6-Dihydroxypseudooxynicotine <=> 2,6-Dihydroxy-N-methylmyosmine + H2O | 2,6-Dihydroxypseudooxynicotine <-> H2O + 2,6-Dihydroxy-N-methylmyosmine | inside | - | - | -
ATP + Nicotinate D-ribonucleotide <=> Diphosphate + Deamino-NAD+ | ATP + Nicotinate D-ribonucleotide <-> Diphosphate + Deamino-NAD+ | inside | 2.7.7.18, 2.7.7.1 | ACU53738 | -
ATP + Deamino-NAD+ + Ammonia <=> AMP + Diphosphate + NAD+ | Ammonia + ATP + Deamino-NAD+ <-> Diphosphate + AMP + NAD+ | inside | 6.3.1.5, 6.3.5.1 | ACU53215 | -
Nicotinate D-ribonucleotide + Diphosphate + CO2 <=> Quinolinate + 5-Phospho-alpha-D-ribose 1-diphosphate | Diphosphate + Nicotinate D-ribonucleotide + CO2 <-> Quinolinate + 5-Phospho-alpha-D-ribose 1-diphosphate | inside | 2.4.2.19 | ACU53897 | -
Nicotinate D-ribonucleotide + Diphosphate + ADP + Orthophosphate <=> Nicotinate + 5-Phospho-alpha-D-ribose 1-diphosphate + ATP + H2O + H+ | Diphosphate + ADP + Orthophosphate + Nicotinate D-ribonucleotide <-> H2O + H+ + Nicotinate + ATP + 5-Phospho-alpha-D-ribose 1-diphosphate | inside | 6.3.4.21 | ACU54481 | -
Quinolinate + 2 H2O + Orthophosphate <=> Iminoaspartate + Glycerone phosphate | 2 H2O + Quinolinate + Orthophosphate <-> Iminoaspartate + Glycerone phosphate | inside | 2.5.1.72 | ACU53899 | -
L-Aspartate + Oxygen <=> Iminoaspartate + Hydrogen peroxide | L-Aspartate + Oxygen <-> Iminoaspartate + Hydrogen peroxide | inside | 1.4.3.16 | ACU53898 or ACU53280 | -
2 2,3,6-Trihydroxypyridine + 2 Oxygen <=> Blue pigment + 2 Hydrogen peroxide | 2 Oxygen + 2 2,3,6-Trihydroxypyridine <-> Blue pigment + 2 Hydrogen peroxide | inside | - | - | -
1-Methylnicotinamide + Oxygen + H2O <=> N1-Methyl-2-pyridone-5-carboxamide + Hydrogen peroxide + H+ | H2O + Oxygen + 1-Methylnicotinamide <-> H+ + N1-Methyl-2-pyridone-5-carboxamide + Hydrogen peroxide | inside | 1.2.3.1 | ACU54507 | -
1-Methylnicotinamide + Oxygen + H2O <=> N1-Methyl-4-pyridone-5-carboxamide + Hydrogen peroxide + H+ | H2O + Oxygen + 1-Methylnicotinamide <-> H+ + N1-Methyl-4-pyridone-5-carboxamide + Hydrogen peroxide | inside | 1.2.3.1 | ACU54507 | -

Genes: ACU53738, ACU53899, ACU54070, ACU53215, ACU53897, ACU54481, ACU54507, ACU53898, ACU53280